One subsystem of AGORA2 Enterococcus faecium 1231408, a genome-scale metabolic model of Enterococcus faecium 1231408, version 2.01: 4 reactions and 5 genes.

1. Acetyl Coenzyme A C-Acetyltransferase, EC 2.3.1.9
   2 Acetyl-CoA <-> Acetoacetyl-CoA + CoA  (cytosol)
   Genes: (WP_002311923.1 or EFUG_RS07055) or EFUG_RS07055

2. 5-(2-Formylethyl)-4,6-dihydroxypicolinate: NADP+ Oxidoreductase
   5-(beta-Formylethyl)-4,6-dihydroxypicolinate + H2O + NADP+ <-> 5-(beta-Carboxyethyl)-4,6-dihydroxypicolinate + 2 H+ + NADPH  (cytosol)
   Genes: EFUG_RS09180 or WP_002308113.1

3. 5-(2-Formylethyl)-4,6-dihydroxypicolinate: NAD+ Oxidoreductase
   5-(beta-Formylethyl)-4,6-dihydroxypicolinate + H2O + NAD+ <-> 5-(beta-Carboxyethyl)-4,6-dihydroxypicolinate + 2 H+ + NADH  (cytosol)
   Genes: WP_002308113.1 or EFUG_RS09180

4. Catalase, EC 1.11.1.6
   2 3-hydroxyanthranilate + 4 O2 -> Cinnavalininate + 2 Hydrogen peroxide + 4 H+ + 2 superoxide  (cytosol)
   Genes: EFUG_RS09390

Genes: WP_002311923.1, EFUG_RS07055, EFUG_RS09180, WP_002308113.1, EFUG_RS09390

Subsystem: Tryptophan metabolism